Subdoligranulum variabile DSM 15176 (cgj-tang/MAMBO_MCMC_run): Reactions with no subsystem
Organism: Subdoligranulum variabile DSM 15176
8 reactions and 16 genes.

1. O-Acetyl-L-homoserine acetate-lyase (AHSERL3), EC 2.5.1.49
   O-Acetyl-L-homoserine + Reduced thioredoxin + thiosulfate(2-) ⇌ acetate + H+ + L-homocysteine + Sulfite + Oxidized thioredoxin  (cytosol)
   Genes: 411471.5.peg.1087 or 411471.5.peg.4260

2. 4-carboxymuconolactone decarboxylase (CMLDC), EC 4.1.1.44
   2-Carboxy-2,5-dihydro-5-oxofuran-2-acetate + H+ → 5-Oxo-4,5-dihydrofuran-2-acetate + CO2  (cytosol)
   Genes: 0000000.0.peg.2609 or 0000000.0.peg.333 or 0000000.0.peg.3348 or 0000000.0.peg.4095

3. RE3351C
   5-Hydroxyisourate + H2O ⇌ (R)-Allantoin + CO2  (cytosol)

4. Stearoyl-glycerol-3-phosphate O-acyltransferase (SGAT)
   Glycerol 3-phosphate + Stearoyl-CoA (n-C18:0CoA) → 1-octadecanoyl-sn-glycerol 3-phosphate + CoA  (cytosol)
   Genes: (0000000.0.peg.1154 and 0000000.0.peg.5014) or (0000000.0.peg.1154 and 0000000.0.peg.901) or (0000000.0.peg.4108 and 0000000.0.peg.5014) or (0000000.0.peg.4108 and 0000000.0.peg.901)

5. ATP:(R)-glycerate 3-phosphotransferase Glycine, serine and threonine metabolism EC:2.7.1.31 (r0339)
   ATP + D-glycerate → 3-Phospho-D-glycerate + ADP + H+  (cytosol)
   Genes: 0000000.0.peg.2223 or 0000000.0.peg.2325 or 0000000.0.peg.2959 or 0000000.0.peg.3060

6. Isocitrate:NADP+ oxidoreductase (decarboxylating) Citrate cycle (TCA cycle) EC:1.1.1.42 (r0422)
   Isocitrate + NADP+ ⇌ oxalatosuccinate(3-) + H+ + NADPH  (cytosol)
   Genes: 0000000.0.peg.2202 or 0000000.0.peg.5143

7. Oxalosuccinate:NADP+ oxidoreductase (decarboxylating) Citrate cycle (TCA cycle) EC:1.1.1.42 (r0082)
   oxalatosuccinate(3-) + H+ → 2-Oxoglutarate + CO2  (cytosol)
   Genes: 0000000.0.peg.2202 or 0000000.0.peg.5143

8. biomass0 (biomass473)
   0.0078094 acyl carrier protein + 0.092476 Peptidoglycan polymer (n subunits) + 0.50006 L-alanine + 0.0078094 S-Adenosyl-L-methionine + 0.28827 L-argininium(1+) + 0.23468 L-asparagine + 0.23468 L-aspartate(1-) + 40.1701 ATP + 0.0078094 calcium(2+) + 0.0078094 Chloride + 0.0078094 CoA + 0.0078094 Co2+ + 0.12988 CTP + 0.0078094 Cu2+ + 0.08898 L-cysteine + 0.011747 dATP + 0.011747 dCTP + 0.011747 dGTP + DNA replication + 0.011747 dTTP + 0.0078094 FAD + 0.0078094 Fe2+ + 0.0078094 Fe3+ + 0.25601 L-glutamine + 0.25601 L-glutamate(1-) + 0.5958 Glycine + 0.2091 GTP + 34.7965 H2O + 0.092623 L-histidine + 0.28255 L-isoleucine + 0.0078094 potassium + 0.43866 L-leucine + 0.33355 L-lysinium(1+) + 0.14934 L-methionine + 0.0078094 magnesium + 0.0078094 Mn2+ + 0.0078094 NAD+ + 0.0078094 NADP+ + 0.18056 L-phenylalanine + 0.21543 L-proline + Protein biosynthesis + 0.0078094 Pyridoxal 5'-phosphate + 0.0078094 Riboflavin + RNA transcription + 0.2097 L-serine + 0.0078094 sulfate + 0.24665 L-threonine + 0.055157 L-tryptophan + 0.13425 L-tyrosine + 0.092476 Undecaprenyl diphosphate + 0.14027 UTP + 0.4116 L-valine + 0.0078094 Zinc → 0.092476 Peptidoglycan polymer (n-1 subunits) + 40 ADP + 0.0078094 apoprotein + Produced biomass + 40 H+ + 39.9922 phosphate + 0.6024 Diphosphate  (cytosol)

Genes: 411471.5.peg.1087, 411471.5.peg.4260, 0000000.0.peg.2609, 0000000.0.peg.333, 0000000.0.peg.3348, 0000000.0.peg.4095, 0000000.0.peg.1154, 0000000.0.peg.5014, 0000000.0.peg.901, 0000000.0.peg.4108, 0000000.0.peg.2202, 0000000.0.peg.5143, 0000000.0.peg.2223, 0000000.0.peg.2325, 0000000.0.peg.2959, 0000000.0.peg.3060